One subsystem of Path2Models BMID000000141537, a genome-scale metabolic model of Penicillium chrysogenum (strain ATCC 28089 / DSM 1075 / Wisconsin 54-1255): 4 reactions and 2 genes.
The model assigns no subsystems; reactions are grouped by the KEGG pathway of their KEGG reaction, so a group may be only a fragment of its pathway. Arrows are two-way because the pipeline did not curate directions.

1. 3alpha,7alpha-dihydroxy-5beta-cholestanoyl-CoA 25-epimerase, EC 5.1.99.4
   (25R)-3alpha,7alpha-dihydroxy-5beta-cholestan-26-oyl-CoA(4-) <=> (25S)-3α,7α-dihydroxy-5β-cholestanoyl-CoA  (intracellular)
   Genes: Pc22g13680

2. 3alpha,7alpha,12alpha-trihydroxy-5beta-cholestan-26-oyl-CoA 25-epimerase, EC 5.1.99.4
   (25R)-3alpha,7alpha,12alpha-trihydroxy-5beta-cholestan-26-oyl-CoA(4-) <=> (25S)-3α,7α,12α-trihydroxy-5β-cholestanoyl-CoA  (intracellular)
   Genes: Pc22g13680

3. 3alpha,7alpha,12alpha-trihydroxy-5beta-cholanoyl-CoA:propanoyl-CoA C-acyltransferase, EC 2.3.1.154, 2.3.1.16, 2.3.1.176
   CoA + 3alpha,7alpha,12alpha-trihydroxy-24-oxo-5beta-cholestan-26-oyl-CoA(4-) <=> choloyl-CoA + propionyl-CoA(4-)  (intracellular)
   Genes: Pc22g17070

4. Propanoyl-CoA:acetyl-CoA C-acyltransferase, EC 2.3.1.154, 2.3.1.176
   CoA + 3α,7α-dihydroxy-24-oxo-5β-cholestanoyl CoA <=> chenodeoxycholoyl-CoA + propionyl-CoA(4-)  (intracellular)
   Genes: Pc22g17070

Genes: Pc22g13680, Pc22g17070

Subsystem: Primary bile acid biosynthesis